Phenylpropanoid biosynthesis in Streptococcus suis ST1
Subsystem of Path2Models BMID000000142129, a genome-scale metabolic model of Streptococcus suis ST1. It holds 1 reaction and 2 genes.
The model assigns no subsystems; reactions are grouped by the KEGG pathway of their KEGG reaction, so a group may be only a fragment of its pathway. Arrows are two-way because the pipeline did not curate directions.

- H2O + cis-beta-D-glucosyl-2-hydroxycinnamate ⇌ cis-2-coumarate + D-glucopyranose in the intracellular. beta-D-Glucosyl-2-coumarinate glucohydrolase (EC 3.2.1.21), encoded by SSUST1_2039 or SSUST1_2041. KEGG R04998.